Cardiolipin Biosynthesis CL(18:1(9Z)/18:1(11Z)/20:4(8Z,11Z,14Z,17Z)/20:5(5Z,8Z,11Z,14Z,17Z)) (SMP0084865, PW085883)

Organism: Caenorhabditis elegans
Category: Metabolic

Summary
Cardiolipin (CL) is an important component of the inner mitochondrial membrane where it constitutes about 20% of the total lipid composition. It is essential for the optimal function of numerous enzymes that are involved in mitochondrial energy metabolism (Wikipedia). Cardiolipin biosynthesis occurs mainly in the mitochondria, but there also exists an alternative synthesis route for CDP-diacylglycerol that takes place in the endoplasmic reticulum. This second route may supplement this pathway. All membrane-localized enzymes are coloured dark green in the image. First, dihydroxyacetone phosphate (or glycerone phosphate) from glycolysis is used by the cytosolic enzyme glycerol-3-phosphate dehydrogenase [NAD(+)] to synthesize sn-glycerol 3-phosphate. Second, the mitochondrial outer membrane enzyme glycerol-3-phosphate acyltransferase esterifies an acyl-group to the sn-1 position of sn-glycerol 3-phosphate to form 1-acyl-sn-glycerol 3-phosphate (lysophosphatidic acid or LPA). Third, the enzyme 1-acyl-sn-glycerol-3-phosphate acyltransferase converts LPA into phosphatidic acid (PA or 1,2-diacyl-sn-glycerol 3-phosphate) by esterifying an acyl-group to the sn-2 position of the glycerol backbone. PA is then transferred to the inner mitochondrial membrane to continue cardiolipin synthesis. Fourth, magnesium-dependent phosphatidate cytidylyltransferase catalyzes the conversion of PA into CDP-diacylglycerol. Fifth, CDP-diacylglycerol--glycerol-3-phosphate 3-phosphatidyltransferase synthesizes phosphatidylglycerophosphate (PGP). Sixth, phosphatidylglycerophosphatase and protein-tyrosine phosphatase dephosphorylates PGP to form phosphatidylglycerol (PG). Last, cardiolipin synthase catalyzes the synthesis of cardiolipin by transferring a phosphatidyl group from a second CDP-diacylglycerol to PG.

Steps
1. NADH + Dihydroxyacetone phosphate + Hydrogen Ion => NAD + Glycerol 3-phosphate; enzyme: Glycerol-3-phosphate dehydrogenase [NAD(+)], cytoplasmic (gpdh-2)
2. Oleoyl-CoA + Glycerol 3-phosphate => Coenzyme A + LPA(18:1(9Z)/0:0); enzyme: Probable glycerol-3-phosphate acyltransferase, mitochondrial (acl-6)
3. LPA(18:1(9Z)/0:0) + cis-Vaccenoyl-CoA => Coenzyme A + PA(18:1(9Z)/18:1(11Z)); enzyme: Putative 1-acyl-sn-glycerol-3-phosphate acyltransferase acl-1 (acl-1)
4. Transport: PA(18:1(9Z)/18:1(11Z)) [Mitochondrial Outer Membrane] => PA(18:1(9Z)/18:1(11Z)) [Mitochondrial Inner Membrane]
5. Cytidine triphosphate + PA(18:1(9Z)/18:1(11Z)) => CDP-DG(18:1(9Z)/18:1(11Z)) + Pyrophosphate; enzyme: Phosphatidate cytidylyltransferase (cdgs-1); EC 2.7.7.41
6. CDP-DG(18:1(9Z)/18:1(11Z)) + Glycerol 3-phosphate => Cytidine monophosphate + PGP(18:1(9Z)/18:1(11Z)); enzyme: CDP-diacylglycerol--glycerol-3-phosphate 3-phosphatidyltransferase (pgs-1); EC 2.7.8.5
7. Water + PGP(18:1(9Z)/18:1(11Z)) => PG(18:1(9Z)/18:1(11Z)) + Phosphate; enzyme: Uncharacterized protein (F13D11.3)
8. PG(18:1(9Z)/18:1(11Z)) + CDP-DG(20:4(8Z,11Z,14Z,17Z)/20:5(5Z,8Z,11Z,14Z,17Z)) => Cytidine monophosphate + CL(18:1(9Z)/18:1(11Z)/20:4(8Z,11Z,14Z,17Z)/20:5(5Z,8Z,11Z,14Z,17Z)); enzyme: Probable cardiolipin synthase (CMP-forming) (crls-1)

Linked pathways
Glycolysis via Dihydroxyacetone phosphate

Proteins
Probable glycerol-3-phosphate dehydrogenase 2 (gpdh-2, P34517); Probable cardiolipin synthase (CMP-forming) (crls-1, O01916); Uncharacterized protein (F13D11.3, Q19388); CDP-diacylglycerol--glycerol-3-phosphate 3-phosphatidyltransferase (pgs-1, Q9BL79); Phosphatidate cytidylyltransferase (cdgs-1, P53439); Putative 1-acyl-sn-glycerol-3-phosphate acyltransferase acl-1 (acl-1, Q93841); Probable glycerol-3-phosphate acyltransferase, mitochondrial (acl-6, Q22949)

Metabolites
CDP-DG(18:1(9Z)/18:1(11Z)); CDP-DG(20:4(8Z,11Z,14Z,17Z)/20:5(5Z,8Z,11Z,14Z,17Z)); CL(18:1(9Z)/18:1(11Z)/20:4(8Z,11Z,14Z,17Z)/20:5(5Z,8Z,11Z,14Z,17Z)); Coenzyme A; Cytidine monophosphate; Cytidine triphosphate; Dihydroxyacetone phosphate; Glycerol 3-phosphate; Hydrogen Ion; LPA(18:1(9Z)/0:0); NAD; NADH; Oleoyl-CoA; PA(18:1(9Z)/18:1(11Z)); PG(18:1(9Z)/18:1(11Z)); PGP(18:1(9Z)/18:1(11Z)); Phosphate; Pyrophosphate; Water; cis-Vaccenoyl-CoA